esiliculosus (AuReMe/aureme_docker): 10-trans-heptadecenoyl-CoA degradation (reductase-dependent, yeast)
Organism: an organism or community that the file does not name
3 reactions and 3 genes.
The model file names no subsystems; reactions are grouped by the subsystem or pathway that their identifiers have in BiGG, VMH, KEGG or MetaCyc, so a group may be only a fragment of its pathway.

1. acyl-CoA oxidase
   oxygen + 4-trans-undecenoyl-CoA → hydrogen peroxide + 2-trans, 4-trans-undecadienoyl-CoA  (cytosol)
   Genes: Ec-26_004320 or Ec-22_002920

2. 2,4-dienoyl-CoA reductase
   NADPH + H+ + 2-trans, 4-trans-undecadienoyl-CoA → NADP+ + 3-trans-undecenoyl-CoA  (cytosol)
   Genes: Ec-16_003950

3. acyl-CoA oxidase
   oxygen + 6-trans-tridecenoyl-CoA → 2-trans-6-trans-tridecadienoyl-CoA + hydrogen peroxide  (cytosol)
   Genes: Ec-26_004320 or Ec-22_002920